One subsystem of v4.1.2 (Halion1/dFBA-Y.lipo), a genome-scale metabolic model of Yarrowia lipolytica: 22 reactions and 11 genes.

1. 2-oxo-4-methyl-3-carboxypentanoate decarboxylation, EC 2.6.1.42
   (2S)-2-isopropyl-3-oxosuccinate + H+ → 4-methyl-2-oxopentanoate + carbon dioxide  (mitochondrion)
   Genes: YALI0D01265g
   Note: Reaction included due to orthology and bidirectional BLAST with S. cerevisiae gene, added by getModelFromHomology

2. leucine transaminase, EC 2.6.1.42
   2-oxoglutarate + L-leucine ⇌ 4-methyl-2-oxopentanoate + L-glutamate  (mitochondrion)
   Genes: YALI0D01265g
   Evidence: PMID 8798704
   Note: Reaction included due to orthology and bidirectional BLAST with S. cerevisiae gene, added by getModelFromHomology

3. isoleucine transaminase, EC 2.6.1.42
   2-oxoglutarate + L-isoleucine ⇌ (S)-3-methyl-2-oxopentanoate + L-glutamate  (mitochondrion)
   Genes: YALI0D01265g
   Evidence: PMID 8798704
   Note: Reaction included due to orthology and bidirectional BLAST with S. cerevisiae gene, added by getModelFromHomology

4. valine transaminase, mitochondiral, EC 2.6.1.42
   2-oxoglutarate + L-valine ⇌ 3-methyl-2-oxobutanoate + L-glutamate  (mitochondrion)
   Genes: YALI0D01265g
   Evidence: PMID 9748245
   Note: Reaction included due to orthology and bidirectional BLAST with S. cerevisiae gene, added by getModelFromHomology

5. 2-isopropylmalate synthase, EC 2.3.3.13
   3-methyl-2-oxobutanoate + acetyl-CoA + H2O → coenzyme A + H+ + 2-isopropylmalate  (mitochondrion)
   Genes: YALI0B07447g
   Evidence: PMID 6090272
   Note: Reaction included due to bidirectional BLAST with S. cerevisiae gene, added by getModelFromHomology

6. 3-isopropylmalate dehydratase, EC 4.2.1.33
   (2R,3S)-3-isopropylmalate ⇌ 2-isopropylmaleic acid + H2O  (cytoplasm)
   Genes: YALI0B01364g
   Evidence: PMID 3071717
   Note: Reaction included due to orthology and bidirectional BLAST with S. cerevisiae gene, added by getModelFromHomology

7. 2-isopropylmalate hydratase, EC 4.2.1.33
   2-isopropylmaleic acid + H2O ⇌ 2-isopropylmalate  (cytoplasm)
   Genes: YALI0B01364g
   Evidence: PMID 3071717
   Note: Reaction included due to orthology and bidirectional BLAST with S. cerevisiae gene, added by getModelFromHomology

8. 3-isopropylmalate dehydrogenase, EC 1.1.1.85
   (2R,3S)-3-isopropylmalate + NAD → (2S)-2-isopropyl-3-oxosuccinate + H+ + NADH  (cytoplasm)
   Genes: YALI0C00407g
   Evidence: PMID 6297759
   Note: Identified by MENECO to produce biomass components

9. 2-oxo-4-methyl-3-carboxypentanoate decarboxylation, EC 2.6.1.42
   (2S)-2-isopropyl-3-oxosuccinate + H+ → 4-methyl-2-oxopentanoate + carbon dioxide  (cytoplasm)
   Genes: YALI0F19910g
   Note: Reaction included due to orthology and bidirectional BLAST with S. cerevisiae gene, added by getModelFromHomology

10. leucine transaminase, EC 2.6.1.42
   2-oxoglutarate + L-leucine ⇌ 4-methyl-2-oxopentanoate + L-glutamate  (cytoplasm)
   Genes: YALI0F19910g
   Evidence: PMID 9748245
   Note: Reaction included due to orthology and bidirectional BLAST with S. cerevisiae gene, added by getModelFromHomology

11. isoleucine transaminase, EC 2.6.1.42
   2-oxoglutarate + L-isoleucine ⇌ (S)-3-methyl-2-oxopentanoate + L-glutamate  (cytoplasm)
   Genes: YALI0F19910g
   Evidence: PMID 8798704
   Note: Reaction included due to orthology and bidirectional BLAST with S. cerevisiae gene, added by getModelFromHomology

12. valine transaminase, EC 2.6.1.42
   2-oxoglutarate + L-valine ⇌ 3-methyl-2-oxobutanoate + L-glutamate  (cytoplasm)
   Genes: YALI0F19910g
   Evidence: PMID 9748245
   Note: Reaction included due to orthology and bidirectional BLAST with S. cerevisiae gene, added by getModelFromHomology

13. 2-isopropylmalate synthase, EC 2.3.3.13
   3-methyl-2-oxobutanoate + acetyl-CoA + H2O → 2-isopropylmalate + coenzyme A + H+  (cytoplasm)
   Genes: YALI0B07447g
   Evidence: PMID 6090272
   Note: Reaction included due to bidirectional BLAST with S. cerevisiae gene, added by getModelFromHomology

14. acetolactate synthase, EC 2.2.1.6
   H+ + 2 pyruvate → 2-acetyllactic acid + carbon dioxide  (mitochondrion)
   Genes: YALI0C00253g or (YALI0C09636g and YALI0C00253g)
   Evidence: PMID 8972574
   Note: Reaction included due to orthology and bidirectional BLAST with S. cerevisiae gene, added by getModelFromHomology, manual curated grRules

15. acetohydroxy acid isomeroreductase, EC 1.1.1.86
   2-acetyllactic acid + H+ + NADPH → (R)-2,3-dihydroxy-3-methylbutanoate + NADP(+)  (mitochondrion)
   Genes: YALI0D03135g
   Evidence: PMID 8972574
   Note: Reaction included due to orthology and bidirectional BLAST with S. cerevisiae gene, added by getModelFromHomology

16. dihydroxy-acid dehydratase (2,3-dihydroxy-3-methylbutanoate), EC 4.2.1.9
   (R)-2,3-dihydroxy-3-methylbutanoate → 3-methyl-2-oxobutanoate + H2O  (mitochondrion)
   Genes: YALI0C23408g
   Evidence: PMID 14576278
   Note: Reaction included due to orthology and bidirectional BLAST with S. cerevisiae gene, added by getModelFromHomology

17. L-serine deaminase, EC 4.3.1.17, 4.3.1.19
   L-serine → ammonium + pyruvate  (cytoplasm)
   Genes: YALI0E10307g
   Evidence: PMID 2194168
   Note: Reaction included due to bidirectional BLAST with S. cerevisiae gene, added by getModelFromHomology

18. L-threonine deaminase, EC 4.3.1.17, 4.3.1.19
   L-threonine → 2-oxobutanoate + ammonium  (cytoplasm)
   Genes: YALI0E10307g
   Evidence: PMID 1628804
   Note: Reaction included due to bidirectional BLAST with S. cerevisiae gene, added by getModelFromHomology

19. L-threonine deaminase, EC 4.3.1.19
   L-threonine → 2-oxobutanoate + ammonium  (mitochondrion)
   Genes: YALI0D02497g
   Evidence: PMID 3289762
   Note: Reaction included due to orthology and bidirectional BLAST with S. cerevisiae gene, added by getModelFromHomology

20. 2-aceto-2-hydroxybutanoate synthase, EC 2.2.1.6
   2-oxobutanoate + H+ + pyruvate → (S)-2-acetyl-2-hydroxybutanoate + carbon dioxide  (mitochondrion)
   Genes: YALI0C00253g or (YALI0C09636g and YALI0C00253g)
   Evidence: PMID 8972574
   Note: Reaction included due to orthology and bidirectional BLAST with S. cerevisiae gene, added by getModelFromHomology, manual curated grRules

21. ketol-acid reductoisomerase (2-aceto-2-hydroxybutanoate), EC 1.1.1.86
   (S)-2-acetyl-2-hydroxybutanoate + H+ + NADPH → (2R,3R)-2,3-dihydroxy-3-methylpentanoate + NADP(+)  (mitochondrion)
   Genes: YALI0D03135g
   Evidence: PMID 3027658
   Note: Reaction included due to orthology and bidirectional BLAST with S. cerevisiae gene, added by getModelFromHomology

22. dihydroxy-acid dehydratase (2,3-dihydroxy-3-methylpentanoate), EC 4.2.1.9
   (2R,3R)-2,3-dihydroxy-3-methylpentanoate → (S)-3-methyl-2-oxopentanoate + H2O  (mitochondrion)
   Genes: YALI0C23408g
   Evidence: PMID 14576278
   Note: Reaction included due to orthology and bidirectional BLAST with S. cerevisiae gene, added by getModelFromHomology

Genes: YALI0C00253g, YALI0C09636g, YALI0B01364g, YALI0B07447g, YALI0F19910g, YALI0D01265g, YALI0C00407g, YALI0D03135g, YALI0C23408g, YALI0E10307g, YALI0D02497g

Subsystem: Valine, leucine and isoleucine biosynthesis